A KEGG organism pathway
Organism: Vibrio cholerae O1 MJ-1236 (Prokaryotes > Bacteria > other Gammaproteobacteria > Vibrio)
Derived from the reference map by orthology, which does not show that the pathway is active here.

[Reactions]
  Succinate <=> Fumarate. Quinone + Succinate <=> Hydroquinone + Fumarate (R02164, EC 1.3.5.1). Catalysed by succinate dehydrogenase flavoprotein subunit: VCD_002278; succinate dehydrogenase iron-sulfur subunit: VCD_002279; succinate dehydrogenase cytochrome b subunit: VCD_002276; succinate dehydrogenase membrane anchor subunit: VCD_002277; succinate dehydrogenase flavoprotein subunit: VCD_001710; succinate dehydrogenase iron-sulfur subunit: VCD_001709; succinate dehydrogenase subunit C: VCD_001708.
  Fumarate <=> (S)-Malate. (S)-Malate <=> Fumarate + H2O (R01082, EC 4.2.1.2). Catalysed by fumarate hydratase, class I: VCD_003032; fumarate hydratase, class II: VCD_002804.
  Acetyl-CoA => Pyruvate. 2 Reduced ferredoxin + Acetyl-CoA + CO2 + 2 H+ <=> 2 Oxidized ferredoxin + Pyruvate + CoA (R01196, EC 1.2.7.1). Catalysed by pyruvate-ferredoxin/flavodoxin oxidoreductase: VCD_000798.
  Acetyl-CoA => Pyruvate. Pyruvate + CoA + Oxidized flavodoxin <=> Acetyl-CoA + CO2 + Reduced flavodoxin (R10866, EC 1.2.8.1). Catalysed by pyruvate-ferredoxin/flavodoxin oxidoreductase: VCD_000798.
  Pyruvate => Phosphoenolpyruvate. ATP + Pyruvate + H2O <=> AMP + Phosphoenolpyruvate + Orthophosphate (R00199, EC 2.7.9.2). Catalysed by pyruvate, water dikinase: VCD_000351.
  Phosphoenolpyruvate => Oxaloacetate. Orthophosphate + Oxaloacetate <=> H2O + Phosphoenolpyruvate + CO2 (R00345, EC 4.1.1.31). Catalysed by phosphoenolpyruvate carboxylase: VCD_001717.
  Oxaloacetate => (S)-Malate. (S)-Malate + NAD+ <=> Oxaloacetate + NADH + H+ (R00342, EC 1.1.1.37). Catalysed by malate dehydrogenase: VCD_001175.

Name of this pathway: Carbon fixation pathways in prokaryotes - Vibrio cholerae O1 MJ-1236
KEGG pathway vcj00720
Class: Metabolism > Energy metabolism

[Modules complete in this genome]
  Phosphate acetyltransferase-acetate kinase pathway, acetyl-CoA => acetate (M00579)
